Cardiolipin Biosynthesis CL(i-13:0/18:0/18:2(9Z,11Z)/24:0) (PW326079)

Organism: Mus musculus
Category: Metabolic
Propagated by homology from PW241805

Description:
Cardiolipin (CL) is an important component of the inner mitochondrial membrane where it constitutes about 20% of the total lipid composition. It is essential for the optimal function of numerous enzymes that are involved in mitochondrial energy metabolism (Wikipedia). Cardiolipin biosynthesis occurs mainly in the mitochondria, but there also exists an alternative synthesis route for CDP-diacylglycerol that takes place in the endoplasmic reticulum. This second route may supplement this pathway. All membrane-localized enzymes are coloured dark green in the image. First, dihydroxyacetone phosphate (or glycerone phosphate) from glycolysis is used by the cytosolic enzyme glycerol-3-phosphate dehydrogenase [NAD(+)] to synthesize sn-glycerol 3-phosphate. Second, the mitochondrial outer membrane enzyme glycerol-3-phosphate acyltransferase esterifies an acyl-group to the sn-1 position of sn-glycerol 3-phosphate to form 1-acyl-sn-glycerol 3-phosphate (lysophosphatidic acid or LPA). Third, the enzyme 1-acyl-sn-glycerol-3-phosphate acyltransferase converts LPA into phosphatidic acid (PA or 1,2-diacyl-sn-glycerol 3-phosphate) by esterifying an acyl-group to the sn-2 position of the glycerol backbone. PA is then transferred to the inner mitochondrial membrane to continue cardiolipin synthesis. Fourth, magnesium-dependent phosphatidate cytidylyltransferase catalyzes the conversion of PA into CDP-diacylglycerol. Fifth, CDP-diacylglycerol--glycerol-3-phosphate 3-phosphatidyltransferase synthesizes phosphatidylglycerophosphate (PGP). Sixth, phosphatidylglycerophosphatase and protein-tyrosine phosphatase dephosphorylates PGP to form phosphatidylglycerol (PG). Last, cardiolipin synthase catalyzes the synthesis of cardiolipin by transferring a phosphatidyl group from a second CDP-diacylglycerol to PG. It requires a divalent metal cation cofactor.

Reactions among these elements:
1. Dihydroxyacetone phosphate + NADH => Glycerol 3-phosphate + NAD; enzyme: Glycerol-3-phosphate dehydrogenase [NAD(+)], cytoplasmic (Gpd1)
2. Isotridecanoyl-CoA + Glycerol 3-phosphate => Coenzyme A + LysoPA(i-13:0/0:0); enzyme: Glycerol-3-phosphate acyltransferase

Proteins:
Glycerol-3-phosphate dehydrogenase [NAD(+)], cytoplasmic (Gpd1, P13707); Glycerol-3-phosphate dehydrogenase [NAD(+)], cytoplasmic (Gpd1, Q5DTS5); 1-Acyl-sn-glycerol-3-phosphate acyltransferase epsilon (Agpat5, Q9D1E8); 1-acyl-sn-glycerol-3-phosphate acyltransferase epsilon (Agpat5, Q8CGN6); Phosphatidate cytidylyltransferase 2 (Cds2, Q99L43); Phosphatidate cytidylyltransferase 2 (Cds2, Q6NSU1); CDP-diacylglycerol--glycerol-3-phosphate 3-phosphatidyltransferase, mitochondrial (Pgs1, Q8BHF7); CDP-diacylglycerol--glycerol-3-phosphate 3-phosphatidyltransferase, mitochondrial (Pgs1, Q8R4R7); Phosphatidylglycerophosphatase and protein-tyrosine phosphatase 1 (Ptpmt1, Q66GT5); Phosphatidylglycerophosphatase and protein-tyrosine phosphatase 1 (Ptpmt1, Q9D622); Glycerol-3-phosphate acyltransferase; Cardiolipin synthase

Genes in the diagram:
Gpam, Crls1

Metabolites:
Coenzyme A; Cytidine monophosphate; Cytidine triphosphate; Dihydroxyacetone phosphate; Glycerol 3-phosphate; Hydrogen Ion; Isotridecanoyl-CoA; LysoPA(i-13:0/0:0); NAD; NADH; PG(16:0/16:0); Phosphate; Pyrophosphate; Stearoyl-CoA; Water